Limonene and pinene degradation in Pseudomonas aeruginosa
Subsystem of Pseudomonas_aeruginosa_H47921_SEED_model (liaochen1988/Source_code_for_Pseudomonas_Metabolomics_Paper), a genome-scale metabolic model of Pseudomonas aeruginosa. It holds 3 reactions and 2 genes.
The model file names no subsystems; reactions are grouped by the subsystem or pathway that their identifiers have in BiGG, VMH, KEGG or MetaCyc, so a group may be only a fragment of its pathway.

1. trans-2-Methyl-5-isopropylhexa-2,5-dienal dehydrogenase, EC 1.2.1.-
   H2O + NAD + trans-2-Methyl-5-isopropylhexa-2,5-dienal ⇌ NADH + 2 H+ + trans-2-Methyl-5-isopropylhexa-2,5-dienoic acid  (cytosol_0)
   Genes: fig|287.6621.peg.2036

2. cis-2-Methyl-5-isopropylhexa-2,5-dienal dehydrogenase, EC 1.2.1.-
   H2O + NAD + cis-2-Methyl-5-isopropylhexa-2,5-dienal ⇌ NADH + 2 H+ + cis-2-Methyl-5-isopropylhexa-2,5-dienoic acid  (cytosol_0)
   Genes: fig|287.6621.peg.2036

3. 3-Isopropylbut-3-enoyl-CoA thioesterase, EC 3.1.2.-
   H2O + 3-Isopropylbut-3-enoyl-CoA ⇌ CoA + 2 H+ + 3-Isopropylbut-3-enoic acid  (cytosol_0)
   Genes: fig|287.6621.peg.1511